One subsystem of LPL_RA3 (Devlin-Moyer/macaw), a genome-scale metabolic model of Lactiplantibacillus plantarum WCFS1: 10 reactions and 17 genes.

1. ATP:glycerol 3-phosphotransferase, EC 2.7.1.30
   ATP + Glycerol <=> ADP + sn-Glycerol 3-phosphate  (system)
   Genes: lp_0370 or lp_0834

2. acyl-CoA:sn-glycerol-3-phosphate 1-O-acyltransferase, EC 2.3.1.15
   Acyl-CoA + sn-Glycerol 3-phosphate <=> CoA + 1-Acyl-sn-glycerol 3-phosphate  (system)
   Genes: lp_1628 or lp_1842

3. ATP:glycerone phosphotransferase, EC 2.7.1.29
   ATP + Glycerone <=> ADP + Glycerone phosphate  (system)
   Genes: lp_0168 or lp_0166 or lp_0169

4. D-Glyceraldehyde:NAD+ oxidoreductase, EC 1.2.1.3
   H2O + NAD+ + D-Glyceraldehyde <=> NADH + H+ + D-Glycerate  (system)
   Genes: lp_0047

5. propane-1,3-diol:NAD+ 1-oxidoreductase, EC 1.1.1.202
   NADH + H+ + 3-Hydroxypropanal => NAD+ + Propane-1,3-diol  (system)
   Genes: lp_3051

6. Phosphatidylglycerol:membrane-derived-oligosaccharide-D-glucose glycerophosphotransferase, EC 2.7.8.20
   Phosphatidylglycerol + Diglucosyldiacylglycerol <=> 1,2-Diacyl-sn-glycerol + Glycerophosphoglycoglycerolipid  (system)
   Genes: lp_2580 or lp_1283

7. ATP:1,2-diacylglycerol 3-phosphotransferase, EC 2.7.1.107
   ATP + 1,2-Diacyl-sn-glycerol <=> ADP + Phosphatidate  (system)
   Genes: lp_1150 or lp_2159

8. UDP-alpha-D-glucose:1,2-diacyl-sn-glycerol 3-beta-D-glucosyltransferase, EC 2.4.1.315, 2.4.1.336
   UDP-glucose + 1,2-Diacyl-sn-glycerol <=> UDP + 3-D-Glucosyl-1,2-diacylglycerol  (system)
   Genes: lp_1524 or lp_1824 or lp_2716

9. phosphatidylglycerol:Glc-alpha1->2Glc-alpha1->3acyl2Gro glycerophosphotransferase, EC 2.7.8.20
   Phosphatidylglycerol + alpha-Kojibiosyldiacylglycerol <=> 1,2-Diacyl-sn-glycerol + Glycerophosphoglycoglycerolipid (C20897)  (system)
   Genes: lp_2580 or lp_1283

10. UDP-alpha-D-glucose:1,2-diacyl-sn-glycerol 3-alpha-D-glucosyltransferase, EC 2.4.1.337
   UDP-glucose + 1,2-Diacyl-sn-glycerol <=> UDP + 1,2-Diacyl-3-alpha-D-glucosyl-sn-glycerol  (system)
   Genes: lp_1275

Genes: lp_0370, lp_0834, lp_1628, lp_1842, lp_0168, lp_0166, lp_0169, lp_0047, lp_1150, lp_2159, lp_1524, lp_1824, lp_2716, lp_3051, lp_2580, lp_1283, lp_1275

Subsystem: Glycerolipid metabolism